A KEGG organism pathway
Organism: Rickettsia typhi Wilmington (Prokaryotes > Bacteria > Alphaproteobacteria > Rickettsia)
Projected from a reference pathway through KEGG orthologs, so not all of it need apply to this organism.

[Reactions]
Glycine => L-Serine. 5,10-Methylenetetrahydrofolate + Glycine + H2O <=> Tetrahydrofolate + L-Serine (R00945, EC 2.1.2.1). Catalysed by glycine hydroxymethyltransferase: glyA (RT0728).
Oxaloacetate => (S)-Malate. (S)-Malate + NAD+ <=> Oxaloacetate + NADH + H+ (R00342, EC 1.1.1.37). Catalysed by malate dehydrogenase: mdh (RT0365).
Acetate <=> Acetyl phosphate. ATP + Acetate <=> ADP + Acetyl phosphate (R00315, EC 2.7.2.1). Catalysed by acetate kinase: ackA (RT0026).
Acetyl phosphate <=> Acetyl-CoA. Acetyl-CoA + Orthophosphate <=> CoA + Acetyl phosphate (R00230, EC 2.3.1.8). Catalysed by phosphate acetyltransferase: pta (RT0027).
(2R)-3-Sulfolactate => 3-Sulfopyruvate. (2R)-3-Sulfolactate + NAD+ <=> 3-Sulfopyruvate + NADH + H+ (R07136, EC 1.1.1.37). Catalysed by malate dehydrogenase: mdh.
L-Serine => 5,10-Methylenetetrahydromethanopterin. L-Serine + 5,6,7,8-Tetrahydromethanopterin <=> 5,10-Methylenetetrahydromethanopterin + Glycine + H2O (R09099, EC 2.1.2.1). Catalysed by glycine hydroxymethyltransferase: glyA.

The pathway described above: Methane metabolism - Rickettsia typhi Wilmington
KEGG pathway rty00680
Class: Metabolism > Energy metabolism
